Nucleotide metabolism - Citrobacter sp. FDAARGOS_156
KEGG pathway cif01232
Organism: Citrobacter sp. FDAARGOS_156 (Prokaryotes > Bacteria > Enterobacteria > Citrobacter)
The steps and any description are KEGG's general ones. This genome's genes are matched to them by orthology.
Class: Pathway map

## Deoxyribonucleotide biosynthesis, ADP/GDP/CDP/UDP => dATP/dGTP/dCTP/dUTP (module M00053, complete in this genome)
1) ADP => dADP. dADP + Thioredoxin disulfide + H2O <=> Thioredoxin + ADP (R02017, EC 1.17.4.1). Catalysed by ribonucleoside-diphosphate reductase alpha chain: AL515_15665, AL515_18005; ribonucleoside-diphosphate reductase beta chain: AL515_15670, nrdF (AL515_18010).
2) dADP <=> dATP. ATP + dADP <=> ADP + dATP (R01137, EC 2.7.4.6). Catalysed by nucleoside-diphosphate kinase: AL515_17045.
3) New starting compound: GDP => dGDP. dGDP + Thioredoxin disulfide + H2O <=> GDP + Thioredoxin (R02019, EC 1.17.4.1). Catalysed by ribonucleoside-diphosphate reductase alpha chain: AL515_15665, AL515_18005; ribonucleoside-diphosphate reductase beta chain: AL515_15670, nrdF.
4) dGDP <=> dGTP. ATP + dGDP <=> ADP + dGTP (R01857, EC 2.7.4.6). Catalysed by nucleoside-diphosphate kinase: AL515_17045.
5) New starting compound: CDP => dCDP. dCDP + Thioredoxin disulfide + H2O <=> Thioredoxin + CDP (R02024, EC 1.17.4.1). Catalysed by ribonucleoside-diphosphate reductase alpha chain: AL515_15665, AL515_18005; ribonucleoside-diphosphate reductase beta chain: AL515_15670, nrdF.
6) dCDP <=> dCTP. ATP + dCDP <=> ADP + dCTP (R02326, EC 2.7.4.6). Catalysed by nucleoside-diphosphate kinase: AL515_17045.
7) New starting compound: UDP <=> dUDP. dUDP + Thioredoxin disulfide + H2O <=> Thioredoxin + UDP (R02018, EC 1.17.4.1). Catalysed by ribonucleoside-diphosphate reductase alpha chain: AL515_15665, AL515_18005; ribonucleoside-diphosphate reductase beta chain: AL515_15670, nrdF.
8) dUDP <=> dUTP. ATP + dUDP <=> ADP + dUTP (R02331, EC 2.7.4.6). Catalysed by nucleoside-diphosphate kinase: AL515_17045.

## Pyrimidine deoxyribonucleotide biosynthesis, UDP => dTTP (module M00938, complete in this genome)
1) UDP <=> dUDP. Reaction R02018 (AL515_15665, AL515_18005, AL515_15670, nrdF), as in step 7 of module M00053.
2) dUDP <=> dUTP. Reaction R02331 (AL515_17045), as in step 8 of module M00053.
3) dUTP => dUMP. dUTP + H2O <=> dUMP + Diphosphate (R02100, EC 3.6.1.23). Catalysed by dUTP diphosphatase: AL515_00720.
4) dUMP => dTMP. dUMP + 5,10-Methylenetetrahydrofolate <=> Dihydrofolate + dTMP (R02101, EC 2.1.1.45). Catalysed by thymidylate synthase: AL515_18740.
5) dTMP => dTDP. ATP + dTMP <=> ADP + dTDP (R02094, EC 2.7.4.9). Catalysed by dTMP kinase: AL515_14645.
6) dTDP <=> dTTP. ATP + dTDP <=> ADP + dTTP (R02093, EC 2.7.4.6). Catalysed by nucleoside-diphosphate kinase: AL515_17045.

## Guanine ribonucleotide biosynthesis, IMP => GDP,GTP (module M00050, complete in this genome)
1) IMP => Xanthosine 5'-phosphate. IMP + NAD+ + H2O <=> Xanthosine 5'-phosphate + NADH + H+ (R01130, EC 1.1.1.205). Catalysed by IMP dehydrogenase: AL515_16985.
2) Xanthosine 5'-phosphate => GMP. ATP + Xanthosine 5'-phosphate + Ammonia <=> AMP + Diphosphate + GMP (R01230, EC 6.3.5.2). Catalysed by GMP synthase (glutamine-hydrolysing): AL515_16650, AL515_16980. Alternatively: ATP + Xanthosine 5'-phosphate + L-Glutamine + H2O <=> AMP + Diphosphate + GMP + L-Glutamate (R01231, EC 6.3.5.2). Catalysed by GMP synthase (glutamine-hydrolysing): AL515_16650, AL515_16980.
3) GMP <=> GDP. ATP + GMP <=> ADP + GDP (R00332, EC 2.7.4.8). Catalysed by guanylate kinase: AL515_00875.
4) GDP <=> GTP. ATP + GDP <=> ADP + GTP (R00330, EC 2.7.4.6). Catalysed by nucleoside-diphosphate kinase: AL515_17045.

## Pyrimidine ribonucleotide biosynthesis, UMP => UDP/UTP,CDP/CTP (module M00052, complete in this genome)
1) UMP <=> UDP. ATP + UMP <=> ADP + UDP (R00158, EC 2.7.4.22). Catalysed by uridylate kinase: AL515_05600.
2) UDP <=> UTP. ATP + UDP <=> ADP + UTP (R00156, EC 2.7.4.6). Catalysed by nucleoside-diphosphate kinase: AL515_17045.
3) UTP => CTP. ATP + UTP + Ammonia <=> ADP + Orthophosphate + CTP (R00571, EC 6.3.4.2). Catalysed by CTP synthase: pyrG (AL515_18490). Alternatively: ATP + UTP + L-Glutamine + H2O <=> ADP + Orthophosphate + CTP + L-Glutamate (R00573, EC 6.3.4.2). Catalysed by CTP synthase: pyrG.
4) CTP <=> CDP. ATP + CDP <=> ADP + CTP (R00570, EC 2.7.4.6). Catalysed by nucleoside-diphosphate kinase: AL515_17045.

## Adenine ribonucleotide biosynthesis, IMP => ADP,ATP (module M00049, complete in this genome)
1) IMP => N6-(1,2-Dicarboxyethyl)-AMP. GTP + IMP + L-Aspartate <=> GDP + Orthophosphate + N6-(1,2-Dicarboxyethyl)-AMP (R01135, EC 6.3.4.4). Catalysed by adenylosuccinate synthase: purA (AL515_03775).
2) N6-(1,2-Dicarboxyethyl)-AMP => AMP. N6-(1,2-Dicarboxyethyl)-AMP <=> Fumarate + AMP (R01083, EC 4.3.2.2). Catalysed by adenylosuccinate lyase: AL515_10370.
3) AMP <=> ADP. ATP + AMP <=> 2 ADP (R00127, EC 2.7.4.3). Catalysed by adenylate kinase: AL515_07105.
4) ADP <=> ATP. ATP + NDP <=> ADP + Nucleoside triphosphate (R00331, EC 2.7.4.6). Catalysed by nucleoside-diphosphate kinase: AL515_17045.

## Adenine ribonucleotide degradation, AMP => Urate (module M00958, partly present)
1) AMP => IMP. Reaction R00181. No gene is listed for this step.
2) IMP => Inosine. IMP + H2O <=> Inosine + Orthophosphate (R01126, EC 3.1.3.5, 3.1.3.-). Catalysed by 5'-nucleotidase: AL515_07975; 5'/3'-nucleotidase: AL515_18405; 5'-nucleotidase / UDP-sugar diphosphatase: ushA (AL515_07135); GMP/IMP 5'-nucleotidase: AL515_21670.
3) From the substrate of step 1: AMP => Adenosine. AMP + H2O <=> Adenosine + Orthophosphate (R00183, EC 3.1.3.5). Catalysed by 5'-nucleotidase: AL515_07975; 5'/3'-nucleotidase: AL515_18405; 5'-nucleotidase / UDP-sugar diphosphatase: ushA.
4) Adenosine => Inosine. Adenosine + H2O <=> Inosine + Ammonia (R01560, EC 3.5.4.4). Catalysed by adenosine deaminase: AL515_11670; purine-nucleoside/S-methyl-5'-thioadenosine phosphorylase / adenosine deaminase: AL515_17455.
5) Inosine <=> Hypoxanthine. Inosine + Orthophosphate <=> Hypoxanthine + alpha-D-Ribose 1-phosphate (R01863, EC 2.4.2.1). Catalysed by purine-nucleoside phosphorylase: AL515_16575, AL515_21005; purine-nucleoside phosphorylase: deoD (AL515_04730); purine-nucleoside/S-methyl-5'-thioadenosine phosphorylase / adenosine deaminase: AL515_17455; purine/pyrimidine-nucleoside phosphorylase: AL515_06625.
6) Hypoxanthine => Xanthine. Reaction R01768 or R01769. No gene is listed for this step.
7) Xanthine => Urate. Reaction R02103 or R02107. No gene is listed for this step.

## Guanine ribonucleotide degradation, GMP => Urate (module M00959, partly present)
1) GMP => Guanosine. GMP + H2O <=> Guanosine + Orthophosphate (R01227, EC 3.1.3.5, 3.1.3.-). Catalysed by 5'-nucleotidase: AL515_07975; 5'/3'-nucleotidase: AL515_18405; 5'-nucleotidase / UDP-sugar diphosphatase: ushA; GMP/IMP 5'-nucleotidase: AL515_21670.
2) Guanosine <=> Guanine. Guanosine + Orthophosphate <=> Guanine + alpha-D-Ribose 1-phosphate (R02147, EC 2.4.2.1). Catalysed by purine-nucleoside phosphorylase: AL515_16575, AL515_21005; purine-nucleoside phosphorylase: deoD; purine-nucleoside/S-methyl-5'-thioadenosine phosphorylase / adenosine deaminase: AL515_17455; purine/pyrimidine-nucleoside phosphorylase: AL515_06625.
3) Guanine => Xanthine. Reaction R01676. No gene is listed for this step.
4) Xanthine => Urate. Reaction R02103 or R02107. No gene is listed for this step.

## Further reactions
  AMP => Adenine. AMP + H2O <=> Adenine + D-Ribose 5-phosphate (R00182, EC 3.2.2.4). Catalysed by AMP nucleosidase: AL515_14620; pyrimidine/purine-5'-nucleotide nucleosidase: AL515_18560.
  Adenine <=> AMP. AMP + Diphosphate <=> Adenine + 5-Phospho-alpha-D-ribose 1-diphosphate (R00190, EC 2.4.2.7). Catalysed by adenine phosphoribosyltransferase: AL515_07080.
  Hypoxanthine => IMP. IMP + Diphosphate <=> Hypoxanthine + 5-Phospho-alpha-D-ribose 1-diphosphate (R01132, EC 2.4.2.8). Catalysed by hypoxanthine phosphoribosyltransferase: AL515_05420.
  GMP => IMP. IMP + Ammonia + NADP+ <=> GMP + NADPH + H+ (R01134, EC 1.7.1.7). Catalysed by GMP reductase: AL515_05315.
  dGTP => Deoxyguanosine. dGTP + H2O <=> Deoxyguanosine + Triphosphate (R01856, EC 3.1.5.1). Catalysed by dGTPase: AL515_05555.
  dGMP => Deoxyguanosine. dGMP + H2O <=> Deoxyguanosine + Orthophosphate (R01968, EC 3.1.3.5, 3.1.3.89). Catalysed by 5'-nucleotidase: AL515_07975; 5'/3'-nucleotidase: AL515_18405; 5'-deoxynucleotidase: AL515_15900; 5'-nucleotidase / UDP-sugar diphosphatase: ushA.
  Deoxyguanosine <=> Guanine. Deoxyguanosine + Orthophosphate <=> Guanine + 2-Deoxy-D-ribose 1-phosphate (R01969, EC 2.4.2.1). Catalysed by purine-nucleoside phosphorylase: AL515_16575, AL515_21005; purine-nucleoside phosphorylase: deoD.
  Guanine => GMP. GMP + Diphosphate <=> Guanine + 5-Phospho-alpha-D-ribose 1-diphosphate (R01229, EC 2.4.2.22, 2.4.2.8). Catalysed by hypoxanthine phosphoribosyltransferase: AL515_05420; xanthine phosphoribosyltransferase: AL515_06115.
  dGMP <=> dGDP. ATP + dGMP <=> ADP + dGDP (R02090, EC 2.7.4.8). Catalysed by guanylate kinase: AL515_00875.
  CMP => Cytosine. CMP + H2O <=> Cytosine + D-Ribose 5-phosphate (R00510, EC 3.2.2.10). Catalysed by pyrimidine/purine-5'-nucleotide nucleosidase: AL515_18560.
  Cytosine => Uracil. Cytosine + H2O <=> Uracil + Ammonia (R00974, EC 3.5.4.1). Catalysed by cytosine/creatinine deaminase: AL515_20905.
  Uracil => UMP. UMP + Diphosphate <=> Uracil + 5-Phospho-alpha-D-ribose 1-diphosphate (R00966, EC 2.4.2.9). Catalysed by uracil phosphoribosyltransferase: AL515_16930.
  UMP => Uridine. UMP + H2O <=> Uridine + Orthophosphate (R00963, EC 3.1.3.5, 3.1.3.-). Catalysed by 5'-nucleotidase: AL515_07975; 5'/3'-nucleotidase: AL515_18405; pyrimidine 5'-nucleotidase: AL515_04680; 5'-nucleotidase / UDP-sugar diphosphatase: ushA.
  Uridine => UMP. ATP + Uridine <=> ADP + UMP (R00964, EC 2.7.1.48). Catalysed by uridine kinase: AL515_09660.
  UMP => Uracil. UMP + H2O <=> Uracil + D-Ribose 5-phosphate (R12955, EC 3.2.2.10). Catalysed by pyrimidine/purine-5'-nucleotide nucleosidase: AL515_18560.
  Uridine => UMP. GTP + Uridine <=> GDP + UMP (R00968, EC 2.7.1.48). Catalysed by uridine kinase: AL515_09660.
  Uridine => Uracil. Uridine + H2O <=> Uracil + D-Ribose (R01080, EC 3.2.2.3, 3.2.2.8). Catalysed by pyrimidine-specific ribonucleoside hydrolase: AL515_07875; non-specific riboncleoside hydrolase: AL515_04955.
  Uridine <=> Uracil. Uridine + Orthophosphate <=> Uracil + alpha-D-Ribose 1-phosphate (R01876, EC 2.4.2.2, 2.4.2.3). Catalysed by uridine phosphorylase: AL515_01805; purine/pyrimidine-nucleoside phosphorylase: AL515_06625.
  CMP => Cytidine. CMP + H2O <=> Cytidine + Orthophosphate (R00511, EC 3.1.3.5, 3.1.3.-). Catalysed by 5'-nucleotidase: AL515_07975; 5'/3'-nucleotidase: AL515_18405; pyrimidine 5'-nucleotidase: AL515_04680; 5'-nucleotidase / UDP-sugar diphosphatase: ushA.
  Cytidine => CMP. ATP + Cytidine <=> ADP + CMP (R00513, EC 2.7.1.48). Catalysed by uridine kinase: AL515_09660.
  CMP <=> CDP. ATP + CMP <=> ADP + CDP (R00512, EC 2.7.4.25). Catalysed by CMP/dCMP kinase: AL515_09050.
  Cytidine => CMP. GTP + Cytidine <=> GDP + CMP (R00517, EC 2.7.1.48). Catalysed by uridine kinase: AL515_09660.
  Cytidine => Uridine. Cytidine + H2O <=> Uridine + Ammonia (R01878, EC 3.5.4.5). Catalysed by cytidine deaminase: AL515_15185.
  Cytidine => Cytosine. Cytidine + H2O <=> Cytosine + D-Ribose (R02137, EC 3.2.2.8). Catalysed by pyrimidine-specific ribonucleoside hydrolase: AL515_07875; non-specific riboncleoside hydrolase: AL515_04955.
  Cytidine <=> Cytosine. Cytidine + Orthophosphate <=> Cytosine + alpha-D-Ribose 1-phosphate (R02296, EC 2.4.2.2). Catalysed by purine/pyrimidine-nucleoside phosphorylase: AL515_06625.
  dCTP => dCMP. dCTP + H2O <=> dCMP + Diphosphate (R01668, EC 3.6.1.65). Catalysed by (d)CTP diphosphatase: AL515_10675.
  dUMP => dUDP. ATP + dUMP <=> ADP + dUDP (R02098, EC 2.7.4.9). Catalysed by dTMP kinase: AL515_14645.
  dUMP => Deoxyuridine. dUMP + H2O <=> Deoxyuridine + Orthophosphate (R02102, EC 3.1.3.5, 3.1.3.89, 3.1.3.-). Catalysed by 5'-nucleotidase: AL515_07975; 5'/3'-nucleotidase: AL515_18405; 5'-deoxynucleotidase: AL515_15900; pyrimidine 5'-nucleotidase: AL515_04680; 5'-nucleotidase / UDP-sugar diphosphatase: ushA.
  Deoxyuridine => dUMP. ATP + Deoxyuridine <=> ADP + dUMP (R02099, EC 2.7.1.21). Catalysed by thymidine kinase: AL515_13295.
  dCMP => Deoxycytidine. dCMP + H2O <=> Deoxycytidine + Orthophosphate (R01664, EC 3.1.3.5, 3.1.3.89, 3.1.3.-). Catalysed by 5'-nucleotidase: AL515_07975; 5'/3'-nucleotidase: AL515_18405; 5'-deoxynucleotidase: AL515_15900; pyrimidine 5'-nucleotidase: AL515_04680; 5'-nucleotidase / UDP-sugar diphosphatase: ushA.
  dCMP <=> dCDP. ATP + dCMP <=> ADP + dCDP (R01665, EC 2.7.4.25). Catalysed by CMP/dCMP kinase: AL515_09050.
  Deoxycytidine => Deoxyuridine. Deoxycytidine + H2O <=> Deoxyuridine + Ammonia (R02485, EC 3.5.4.5). Catalysed by cytidine deaminase: AL515_15185.
  dCTP => dUTP. dCTP + H2O <=> dUTP + Ammonia (R02325, EC 3.5.4.13). Catalysed by dCTP deaminase: AL515_09665.
  dTMP => Thymidine. dTMP + H2O <=> Thymidine + Orthophosphate (R01569, EC 3.1.3.5, 3.1.3.89, 3.1.3.-). Catalysed by 5'-nucleotidase: AL515_07975; 5'/3'-nucleotidase: AL515_18405; 5'-deoxynucleotidase: AL515_15900; pyrimidine 5'-nucleotidase: AL515_04680; 5'-nucleotidase / UDP-sugar diphosphatase: ushA.
  Thymidine => dTMP. ATP + Thymidine <=> ADP + dTMP (R01567, EC 2.7.1.21). Catalysed by thymidine kinase: AL515_13295.
  dTMP => Thymine. dTMP + H2O <=> Thymine + 2-Deoxy-D-ribose 1-phosphate (R12956, EC 3.2.2.10). Catalysed by pyrimidine/purine-5'-nucleotide nucleosidase: AL515_18560.
  Thymidine <=> Thymine. Thymidine + Orthophosphate <=> Thymine + 2-Deoxy-D-ribose 1-phosphate (R01570, EC 2.4.2.2, 2.4.2.4). Catalysed by thymidine phosphorylase: deoA (AL515_04720); purine/pyrimidine-nucleoside phosphorylase: AL515_06625.
  dTTP => dTMP. dTTP + H2O <=> dTMP + Diphosphate (R11323, EC 3.6.1.9, 3.6.1.-). Catalysed by nucleoside triphosphate diphosphatase: AL515_18495; nucleoside triphosphate pyrophosphatase: AL515_21055.
  Inosine <=> IMP. ATP + Inosine <=> ADP + IMP (R01131, EC 2.7.1.73). Catalysed by inosine kinase: AL515_07120.
  Adenosine <=> Adenine. Adenosine + Orthophosphate <=> Adenine + alpha-D-Ribose 1-phosphate (R01561, EC 2.4.2.1). Catalysed by purine-nucleoside phosphorylase: AL515_16575, AL515_21005; purine-nucleoside phosphorylase: deoD; purine-nucleoside/S-methyl-5'-thioadenosine phosphorylase / adenosine deaminase: AL515_17455; purine/pyrimidine-nucleoside phosphorylase: AL515_06625.
  Xanthine => Xanthosine 5'-phosphate. Xanthosine 5'-phosphate + Diphosphate <=> Xanthine + 5-Phospho-alpha-D-ribose 1-diphosphate (R02142, EC 2.4.2.22, 2.4.2.8). Catalysed by hypoxanthine phosphoribosyltransferase: AL515_05420; xanthine phosphoribosyltransferase: AL515_06115.
  Xanthosine 5'-phosphate => Xanthosine. Xanthosine 5'-phosphate + H2O <=> Xanthosine + Orthophosphate (R02719, EC 3.1.3.5). Catalysed by 5'-nucleotidase: AL515_07975; 5'/3'-nucleotidase: AL515_18405; 5'-nucleotidase / UDP-sugar diphosphatase: ushA.
  Xanthosine <=> Xanthine. Xanthosine + Orthophosphate <=> Xanthine + alpha-D-Ribose 1-phosphate (R02297, EC 2.4.2.1). Catalysed by purine-nucleoside phosphorylase: AL515_16575, AL515_21005; purine-nucleoside phosphorylase: deoD; purine/pyrimidine-nucleoside phosphorylase: AL515_06625.
  ATP => AMP. ATP + H2O <=> AMP + Diphosphate (R00087, EC 3.6.1.9). Catalysed by nucleoside triphosphate diphosphatase: AL515_18495.
  ATP => dATP. ATP + Formate <=> dATP + CO2 + H2O (R11634, EC 1.1.98.6). Catalysed by ribonucleoside-triphosphate reductase (formate): AL515_04105.
  GTP => GMP. GTP + H2O <=> GMP + Diphosphate (R00426, EC 3.6.1.9). Catalysed by nucleoside triphosphate diphosphatase: AL515_18495.
  GTP => dGTP. GTP + Formate <=> dGTP + CO2 + H2O (R11633, EC 1.1.98.6). Catalysed by ribonucleoside-triphosphate reductase (formate): AL515_04105.
  UTP => UMP. UTP + H2O <=> UMP + Diphosphate (R00662, EC 3.6.1.9, 3.6.1.-). Catalysed by nucleoside triphosphate diphosphatase: AL515_18495; nucleoside triphosphate pyrophosphatase: AL515_21055; UTP pyrophosphatase: AL515_20330.
  UTP => dUTP. UTP + Formate <=> dUTP + CO2 + H2O (R11635, EC 1.1.98.6). Catalysed by ribonucleoside-triphosphate reductase (formate): AL515_04105.
  CTP => CMP. CTP + H2O <=> CMP + Diphosphate (R00515, EC 3.6.1.65, 3.6.1.9, 3.6.1.-). Catalysed by nucleoside triphosphate diphosphatase: AL515_18495; nucleoside triphosphate pyrophosphatase: AL515_21055; (d)CTP diphosphatase: AL515_10675.
  CTP => dCTP. CTP + Formate <=> dCTP + CO2 + H2O (R11636, EC 1.1.98.6). Catalysed by ribonucleoside-triphosphate reductase (formate): AL515_04105.
  Guanosine <=> GMP. ATP + Guanosine <=> ADP + GMP (R01228, EC 2.7.1.73). Catalysed by inosine kinase: AL515_07120.
  XTP => Xanthosine 5'-phosphate. XTP + H2O <=> Xanthosine 5'-phosphate + Diphosphate (R02720, EC 3.6.1.66). Catalysed by XTP/dITP diphosphohydrolase: AL515_19325.
  dIDP <=> dITP. ATP + dIDP <=> ADP + dITP (R03530, EC 2.7.4.6). Catalysed by nucleoside-diphosphate kinase: AL515_17045.
  dITP => 2'-Deoxyinosine 5'-phosphate. dITP + H2O <=> 2'-Deoxyinosine 5'-phosphate + Diphosphate (R03531, EC 3.6.1.66). Catalysed by XTP/dITP diphosphohydrolase: AL515_19325.
  2'-Deoxyinosine 5'-phosphate => Deoxyinosine. 2'-Deoxyinosine 5'-phosphate + H2O <=> Deoxyinosine + Orthophosphate (R12958, EC 3.1.3.5, 3.1.3.89). Catalysed by 5'-nucleotidase: AL515_07975; 5'/3'-nucleotidase: AL515_18405; 5'-deoxynucleotidase: AL515_15900; 5'-nucleotidase / UDP-sugar diphosphatase: ushA.
  Deoxyinosine <=> Hypoxanthine. Deoxyinosine + Orthophosphate <=> Hypoxanthine + 2-Deoxy-D-ribose 1-phosphate (R02748, EC 2.4.2.1). Catalysed by purine-nucleoside phosphorylase: AL515_16575, AL515_21005; purine-nucleoside phosphorylase: deoD.
  XTP => XDP. XTP + H2O <=> XDP + Orthophosphate (R12589, EC 3.6.1.73). Catalysed by inosine/xanthosine triphosphatase: yjjX (AL515_04775).
  ITP => IDP. ITP + H2O <=> IDP + Orthophosphate (R00719, EC 3.6.1.73). Catalysed by inosine/xanthosine triphosphatase: yjjX.
  IDP <=> ITP. ATP + IDP <=> ADP + ITP (R00722, EC 2.7.4.6). Catalysed by nucleoside-diphosphate kinase: AL515_17045.
  dAMP <=> dADP. ATP + dAMP <=> ADP + dADP (R01547, EC 2.7.4.3). Catalysed by adenylate kinase: AL515_07105.
  dAMP => Deoxyadenosine. dAMP + H2O <=> Deoxyadenosine + Orthophosphate (R02088, EC 3.1.3.5, 3.1.3.89). Catalysed by 5'-nucleotidase: AL515_07975; 5'/3'-nucleotidase: AL515_18405; 5'-deoxynucleotidase: AL515_15900; 5'-nucleotidase / UDP-sugar diphosphatase: ushA.
  Deoxyadenosine => Deoxyinosine. Deoxyadenosine + H2O <=> Deoxyinosine + Ammonia (R02556, EC 3.5.4.4). Catalysed by adenosine deaminase: AL515_11670.
  Deoxyadenosine <=> Adenine. Deoxyadenosine + Orthophosphate <=> Adenine + 2-Deoxy-D-ribose 1-phosphate (R02557, EC 2.4.2.1). Catalysed by purine-nucleoside phosphorylase: AL515_16575, AL515_21005; purine-nucleoside phosphorylase: deoD.

## Modules complete in this genome
  Adenine ribonucleotide biosynthesis, IMP => ADP,ATP (M00049)
  Guanine ribonucleotide biosynthesis, IMP => GDP,GTP (M00050)
  Pyrimidine ribonucleotide biosynthesis, UMP => UDP/UTP,CDP/CTP (M00052)
  Deoxyribonucleotide biosynthesis, ADP/GDP/CDP/UDP => dATP/dGTP/dCTP/dUTP (M00053)
  Pyrimidine deoxyribonucleotide biosynthesis, UDP => dTTP (M00938)
